A KEGG organism pathway
Organism: Halomonas sp. BDJS001 (Prokaryotes > Bacteria > other Gammaproteobacteria > Halomonas)
Genes are placed on KEGG's reference pathway by orthology. The organism may not use every step.

Reactions
- Urea => CO2. Urea + H2O <=> CO2 + 2 Ammonia (R00131, EC 3.5.1.5). Catalysed by urease subunit alpha: ureC (OM794_21185); urease subunit beta: OM794_21190; urease subunit gamma: OM794_21195.
- Urea => Urea-1-carboxylate. ATP + Urea + HCO3- <=> ADP + Orthophosphate + Urea-1-carboxylate (R00774, EC 6.3.4.6). Catalysed by urea/guanidine carboxylase: uca (OM794_07980).
- Urea-1-carboxylate => CO2. Urea-1-carboxylate + H2O <=> 2 CO2 + 2 Ammonia (R00005, EC 3.5.1.54). Catalysed by allophanate hydrolase: atzF (OM794_07940).
- Urea => HCO3-. Urea + 2 H2O <=> HCO3- + 2 Ammonia (R13420, EC 3.5.1.5). Catalysed by urease subunit alpha: ureC; urease subunit beta: OM794_21190; urease subunit gamma: OM794_21195.
- ATP + Guanidine + HCO3- <=> ADP + Orthophosphate + Carboxyguanidine (R13626, EC 6.3.4.26). Catalysed by urea/guanidine carboxylase: uca.

The pathway described above: Atrazine degradation - Halomonas sp. BDJS001
KEGG pathway habd00791
Class: Metabolism > Xenobiotics biodegradation and metabolism
